One subsystem of output_orthofinder_from_HS (PaulineGHG/aucomana), a genome-scale metabolic model of an organism or community that the file does not name: 14 reactions and 23 genes.

- 2-phospho-D-glycerate <-> H2O + phosphoenolpyruvate in the cytosol. phosphopyruvate hydratase, encoded by EC042_2978.
- H+ + phosphoenolpyruvate + ADP -> pyruvate + ATP in the cytosol. pyruvate kinase I, encoded by (EC042_2021) or (EC042_1843).
- (R)-lactate + NAD+ <-> pyruvate + NADH + H+ in the cytosol. D-lactate dehydrogenase, encoded by (EC042_2366) or (EC042_1527).
- ethanol + NAD+ <-> acetaldehyde + NADH + H+ in the cytosol. alcohol dehydrogenase, iron-containing, encoded by (EC042_0393) or (EC042_0638) or (EC042_1294) or (EC042_3900).
- acetaldehyde + CoA + NAD+ <-> acetyl-CoA + NADH + H+ in the cytosol. acetaldehyde dehydrogenase, encoded by (EC042_0388) or (EC042_1294).
- phosphate + acetyl-CoA <-> acetyl phosphate + CoA in the cytosol. phosphate acetyltransferase, encoded by (EC042_2538) or (EC042_2657) or (EC042_2743).
- D-glyceraldehyde 3-phosphate + phosphate + NAD+ <-> 3-phospho-D-glyceroyl phosphate + NADH + H+ in the cytosol. glyceraldehyde-3-phosphate dehydrogenase (phosphorylating), encoded by (EC042_1547) or (EC042_1945).
- 3-phospho-D-glycerate + ATP <-> 3-phospho-D-glyceroyl phosphate + ADP in the cytosol. phosphoglycerate kinase, encoded by EC042_3135.
- D-glucopyranose + ATP -> D-glucopyranose 6-phosphate + ADP + H+ in the cytosol. glucokinase, encoded by EC042_2607.
- D-glucopyranose 6-phosphate + NADP+ -> 6-phospho D-glucono-1,5-lactone + NADPH + H+ in the cytosol. glucose-6-phosphate 1-dehydrogenase, encoded by EC042_2019.
- 6-phospho D-glucono-1,5-lactone + H2O -> H+ + D-gluconate 6-phosphate in the cytosol. 6-phosphogluconolactonase, encoded by EC042_0786.
- D-glucopyranose 6-phosphate <-> β-D-fructofuranose 6-phosphate in the cytosol. glucose-6-phosphate isomerase, encoded by EC042_4395.
- D-ribulose 5-phosphate <-> D-xylulose 5-phosphate in the cytosol. ribulose-phosphate 3-epimerase, encoded by EC042_3647.
- 2-phospho-D-glycerate <-> 3-phospho-D-glycerate in the cytosol. 2,3-bisphosphoglycerate-dependent phosphoglycerate mutase, encoded by (EC042_3922) or (EC042_0775).

Subsystem: heterolactic fermentation